Toluene degradation in an organism or community that the file does not name
Subsystem of 1496.2542.PATRIC.KEGGprot.bhi (csbl/cdifficile_diet_interactions), a genome-scale metabolic model of an organism or community that the file does not name. It holds 7 reactions and 4 genes.
The model file names no subsystems; reactions are grouped by the subsystem or pathway that their identifiers have in BiGG, VMH, KEGG or MetaCyc, so a group may be only a fragment of its pathway.
Gene identifiers with a prefix, such as marj:MARI_05380, appear to be sequence matches in KEGG and can belong to other species.

- Toluol + NADPH + O2 + H+ -> o-Cresol + H2O + NADP in the cytosol. Toluene,NADPH:oxogen oxidoreductase (2-hydroxylating) (EC 1.14.13.7), encoded by marj:MARI_05380.
- NADPH + O2 + H+ + o-Cresol -> 3-Methylcatechol + H2O + NADP in the cytosol. o-Cresol,NADPH:oxogen oxidoreductase (2-hydroxylating) (EC 1.14.13.7), encoded by marj:MARI_05380.
- 2-Chloro-5-methyl-cis-dienelactone + H2O <-> 2-Chloro-5-methylmaleylacetate + H+ in the cytosol. Dienelactone Hydrolase (EC 3.1.1.45), encoded by mgy:MGMSRv2__3679 or pla:Plav_2252.
- 3-Chloro-2-methylmaleylacetate + H+ -> 3-Chloro-2-methyldienelactone + H2O in the cytosol. Dienelactone Hydrolase (EC 3.1.1.45), encoded by mgy:MGMSRv2__3679 or pla:Plav_2252.
- 4-Methylmuconolactone -> H+ + 3-Methyl-cis,cis-muconate in the cytosol. 4-Methylmuconolactone lyase (decyclizing) (EC 5.5.1.1, 5.5.1.7), encoded by pdx:Psed_0821.
- 3-Methyl-cis,cis-muconate + H+ <-> 3-Methylmuconolactone in the cytosol. muconate cycloisomerase (EC 5.5.1.1), encoded by pdx:Psed_0821.
- p-Hydroxybenzaldehyde + H2O + NAD <-> NADH + 2 H+ + 4-Hydroxybenzoate in the cytosol. 4-hydroxybenzaldehyde:NAD+ oxidoreductase (EC 1.2.1.28, 1.2.1.64), no gene assigned.

Genes: marj:MARI_05380, mgy:MGMSRv2__3679, pla:Plav_2252, pdx:Psed_0821